Xylene degradation in Bacillus atrophaeus (strain 1942)
Subsystem of Path2Models BMID000000140542, a genome-scale metabolic model of Bacillus atrophaeus (strain 1942). It holds 6 reactions and 7 genes.
The model assigns no subsystems; reactions are grouped by the KEGG pathway of their KEGG reaction, so a group may be only a fragment of its pathway. Arrows are two-way because the pipeline did not curate directions.

- 2-Hydroxy-5-methyl-cis,cis-muconate ⇌ 5-methyl-2-oxo-3-hexene-1,6-dioate in the intracellular. 2-Hydroxy-5-methyl-cis,cis-muconate 2-Oxo-5-methyl-cis-muconate isomerase (EC 5.3.2.-), encoded by BATR1942_16735.
- H(+) + NADH(2-) + acetyl-CoA(4-) ⇌ CoA + acetaldehyde + NAD(+) in the intracellular. acetaldehyde:NAD+ oxidoreductase (CoA-acetylating) (EC 1.2.1.10), encoded by MetaCyc_GHTA_257_MONOMER or MetaCyc_GHTA_1666_MONOMER or MetaCyc_GHTA_3392_MONOMER or MetaCyc_GHTA_3604_MONOMER.
- H(+) + 2-Hydroxy-6-keto-2,4-heptadienoate ⇌ 3-methylcatechol + dioxygen in the intracellular. 3-Methylcatechol:oxygen 2,3-oxidoreductase(decyclizing) (EC 1.13.11.-, 1.13.11.2), encoded by MetaCyc_GHTA_350_MONOMER or MetaCyc_GHTA_351_MONOMER.
- H(+) + 2-Hydroxy-5-methyl-cis,cis-muconic semialdehyde ⇌ dioxygen + 4-methylcatechol in the intracellular. 4-Methylcatechol:oxygen 2,3-oxidoreductase(decyclizing) (EC 1.13.11.2), encoded by MetaCyc_GHTA_350_MONOMER or MetaCyc_GHTA_351_MONOMER.
- 2-Hydroxy-cis-hex-2,4-dienoate + H2O ⇌ 4-hydroxy-2-oxohexanoate in the intracellular. R05297 (EC 4.2.1.132, 4.2.1.80), no gene assigned.
- pyruvate + propanal ⇌ 4-hydroxy-2-oxohexanoate in the intracellular. R05298 (EC 4.1.3.-, 4.1.3.39), no gene assigned.